Armatimonadota (hariszaf/metabolic_toy_model): Fatty acid elongation
Organism: an organism or community that the file does not name
12 reactions and 2 genes.
The model file names no subsystems; reactions are grouped by the subsystem or pathway that their identifiers have in BiGG, VMH, KEGG or MetaCyc, so a group may be only a fragment of its pathway.

- NAD + (S)-3-Hydroxyhexadecanoyl-CoA <-> NADH + H+ + 3-Oxopalmitoyl-CoA in the cytosol. (S)-3-Hydroxyhexadecanoyl-CoA:NAD+ oxidoreductase (EC 1.1.1.211, 1.1.1.35), encoded by ENSB:SWaRik-CkqamPID.
- Acetyl-CoA + Myristoyl-CoA <-> CoA + 3-Oxopalmitoyl-CoA in the cytosol. myristoyl-CoA:acetylCoA C-myristoyltransferase (EC 2.3.1.155, 2.3.1.16), encoded by ENSB:kjcnj1oE4fql_Dn.
- Acetyl-CoA + Hexanoyl-CoA <-> CoA + 3-Oxooctanoyl-CoA in the cytosol. Hexanoyl-CoA:acetyl-CoA C-acyltransferase (EC 2.3.1.16), encoded by ENSB:kjcnj1oE4fql_Dn.
- NAD + (S)-Hydroxyoctanoyl-CoA <-> NADH + H+ + 3-Oxooctanoyl-CoA in the cytosol. (S)-Hydroxyoctanoyl-CoA:NAD+ oxidoreductase (EC 1.1.1.211, 1.1.1.35), encoded by ENSB:SWaRik-CkqamPID.
- NAD + (S)-3-Hydroxytetradecanoyl-CoA <-> NADH + H+ + 3-Oxotetradecanoyl-CoA in the cytosol. (S)-3-Hydroxytetradecanoyl-CoA:NAD+ oxidoreductase (EC 1.1.1.211, 1.1.1.35), encoded by ENSB:SWaRik-CkqamPID.
- Acetyl-CoA + Lauroyl-CoA <-> CoA + 3-Oxotetradecanoyl-CoA in the cytosol. Lauroyl-CoA:acetyl-CoA C-acyltransferase (EC 2.3.1.16), encoded by ENSB:kjcnj1oE4fql_Dn or ENSB:kjcnj1oE4fql_Dn.
- NAD + (S)-Hydroxydecanoyl-CoA <-> NADH + H+ + 3-Oxodecanoyl-CoA in the cytosol. (S)-Hydroxydecanoyl-CoA:NAD+ oxidoreductase (EC 1.1.1.211, 1.1.1.35), encoded by ENSB:SWaRik-CkqamPID.
- Acetyl-CoA + Octanoyl-CoA <-> CoA + 3-Oxodecanoyl-CoA in the cytosol. Octanoyl-CoA:acetyl-CoA C-acyltransferase (EC 2.3.1.16), encoded by ENSB:kjcnj1oE4fql_Dn or ENSB:kjcnj1oE4fql_Dn.
- Acetyl-CoA + Decanoyl-CoA <-> CoA + 3-Oxododecanoyl-CoA in the cytosol. Decanoyl-CoA:acetyl-CoA C-acyltransferase (EC 2.3.1.16), encoded by ENSB:kjcnj1oE4fql_Dn or ENSB:kjcnj1oE4fql_Dn.
- NAD + (S)-3-Hydroxydodecanoyl-CoA <-> NADH + H+ + 3-Oxododecanoyl-CoA in the cytosol. (S)-3-Hydroxydodecanoyl-CoA:NAD+ oxidoreductase (EC 1.1.1.211, 1.1.1.35), encoded by ENSB:SWaRik-CkqamPID.
- NAD + (S)-Hydroxyhexanoyl-CoA <-> NADH + H+ + 3-Oxohexanoyl-CoA in the cytosol. (S)-Hydroxyhexanoyl-CoA:NAD+ oxidoreductase (EC 1.1.1.211, 1.1.1.35), encoded by ENSB:SWaRik-CkqamPID.
- Acetyl-CoA + Butyryl-CoA <-> CoA + 3-Oxohexanoyl-CoA in the cytosol. butanoyl-CoA:acetyl-CoA C-butanoyltransferase (EC 2.3.1.16, 2.3.1.9), encoded by ENSB:kjcnj1oE4fql_Dn or ENSB:kjcnj1oE4fql_Dn.

Genes: ENSB:SWaRik-CkqamPID, ENSB:kjcnj1oE4fql_Dn